Nitrogen metabolism in Salmonella dublin (strain CT_02021853)
Subsystem of Path2Models BMID000000140723, a genome-scale metabolic model of Salmonella dublin (strain CT_02021853). It holds 21 reactions and 36 genes.
The model assigns no subsystems; reactions are grouped by the KEGG pathway of their KEGG reaction, so a group may be only a fragment of its pathway. Arrows are two-way because the pipeline did not curate directions.

1. L-Glutamate:ammonia ligase (ADP-forming) (MNXR32767_i), EC 6.3.1.2
   H(+) + L-glutamine zwitterion + ADP + phosphate ⇌ NH4(+) + ATP + L-glutamate  (intracellular)
   Genes: SeD_A4396 or SeD_A1810 or MetaCyc_GH9O_4960_MONOMER

2. L-Glutamate:NADP+ oxidoreductase (transaminating) (MNXR31609_i), EC 1.4.1.13
   H(+) + 2-oxoglutarate + L-glutamine zwitterion + NADPH ⇌ NADP(+) + 2 L-glutamate  (intracellular)
   Genes: SeD_A3691 or SeD_A1063 or SeD_A1524 or SeD_A2047 or SeD_A0786 or MetaCyc_GH9O_4143_MONOMER or MetaCyc_GH9O_4144_MONOMER

3. L-glutamate:NAD+ oxidoreductase (transaminating) (MNXR31608_i), EC 1.4.1.14
   H(+) + NADH(2-) + 2-oxoglutarate + L-glutamine zwitterion ⇌ NAD(+) + 2 L-glutamate  (intracellular)
   Genes: SeD_A3691 or SeD_A1063 or SeD_A1524 or SeD_A2047 or SeD_A0786 or MetaCyc_GH9O_4143_MONOMER or MetaCyc_GH9O_4144_MONOMER

4. L-glutamate:NAD+ oxidoreductase (deaminating) (MNXR32818_i), EC 1.4.1.2, 1.4.1.3, 1.4.1.4
   H2O + NAD(+) + L-glutamate ⇌ H(+) + NADH(2-) + NH4(+) + 2-oxoglutarate  (intracellular)
   Genes: SeD_A1524 or SeD_A2047 or SeD_A1063 or SeD_A3691 or MetaCyc_GH9O_2041_MONOMER

5. L-Glutamate:NADP+ oxidoreductase (deaminating) (MNXR33333_i), EC 1.4.1.13, 1.4.1.2, 1.4.1.3, 1.4.1.4
   H2O + NADP(+) + L-glutamate ⇌ H(+) + NH4(+) + 2-oxoglutarate + NADPH  (intracellular)
   Genes: SeD_A1524 or SeD_A2047 or SeD_A1063 or SeD_A3691 or MetaCyc_GH9O_2041_MONOMER or MetaCyc_GH9O_4143_MONOMER or MetaCyc_GH9O_4144_MONOMER

6. L-glutamate:ferredoxin oxidoreductase (transaminating) (MNXR35431_i), EC 1.4.7.1
   2 H(+) + 2 reduced ferredoxin + 2-oxoglutarate + L-glutamine zwitterion ⇌ 2 oxidized ferredoxin + 2 L-glutamate  (intracellular)
   Genes: MetaCyc_GH9O_4143_MONOMER or MetaCyc_GH9O_4144_MONOMER

7. nitrite:ferredoxin oxidoreductase (MNXR7602_i), EC 1.7.7.2
   nitrite + 2 oxidized ferredoxin + H2O ⇌ 2 reduced ferredoxin + nitrate  (intracellular)
   Genes: SeD_A1559 or SeD_A1560 or SeD_A1561 or SeD_A1562 or SeD_A1762 or SeD_A1763 or SeD_A1764 or SeD_A1765 or SeD_A2599 or SeD_A2602 or MetaCyc_GH9O_731_MONOMER

8. reduced ferredoxin:dinitrogen oxidoreductase (ATP-hydrolysing) (MNXR56267_i), EC 1.18.6.1
   8 H(+) + 8 reduced ferredoxin + 16 H2O + 16 ATP + dinitrogen ⇌ 2 NH4(+) + 8 oxidized ferredoxin + 16 ADP + 16 phosphate + H2  (intracellular)
   Genes: SeD_A0801

9. Ammonia:ferredoxin oxidoreductase (MNXR56716_i), EC 1.7.7.1
   7 H(+) + nitrite + 6 reduced ferredoxin ⇌ NH4(+) + 6 oxidized ferredoxin + 2 H2O  (intracellular)
   Genes: SeD_A3842 or SeD_A3844 or SeD_A4671

10. ammonia:ferricytochrome-c oxidoreductase (MNXR16264_i), EC 1.7.2.2
   6 H(+) + nitrite + 6 ferrocytochrome c ⇌ NH4(+) + 2 H2O + 6 ferricytochrome c  (intracellular)
   Genes: SeD_A4671 or SeD_A3842 or SeD_A3844

11. NIRBD-RXN.c (MNXR55793_i), EC 1.6.6.-, 1.7.1.4
   5 H(+) + 3 NADH(2-) + nitrite ⇌ NH4(+) + 2 H2O + 3 NAD(+)  (intracellular)
   Genes: SeD_A3842 or SeD_A3844 or SeD_A4671

12. nitrite:NAD+ oxidoreductase (MNXR10236_i), EC 1.17.3.2, 1.7.1.1, 1.7.1.2
   H(+) + NADH(2-) + nitrate ⇌ nitrite + H2O + NAD(+)  (intracellular)
   Genes: SeD_A1559 or SeD_A1560 or SeD_A1561 or SeD_A1562 or SeD_A1762 or SeD_A1763 or SeD_A1764 or SeD_A1765 or SeD_A2599 or SeD_A2602 or MetaCyc_GH9O_731_MONOMER

13. ammonia:NAD+ oxidoreductase (MNXR7368_i), EC 1.7.1.10, 1.7.99.1
   2 H(+) + NADH(2-) + hydroxylamine ⇌ NH4(+) + H2O + NAD(+)  (intracellular)
   Genes: MetaCyc_GH9O_2584_MONOMER

14. Nitrite reductase (NAD(P)H) (MNXR55794_i), EC 1.7.1.4
   5 H(+) + nitrite + 3 NADPH ⇌ NH4(+) + 2 H2O + 3 NADP(+)  (intracellular)
   Genes: SeD_A3842 or SeD_A3844 or SeD_A4671 or MetaCyc_GH9O_4314_MONOMER

15. nitrite:NADP+ oxidoreductase (MNXR6576_i), EC 1.7.1.1, 1.7.1.2, 1.7.1.3
   H(+) + nitrate + NADPH ⇌ nitrite + H2O + NADP(+)  (intracellular)
   Genes: SeD_A1559 or SeD_A1560 or SeD_A1561 or SeD_A1562 or SeD_A1762 or SeD_A1763 or SeD_A1764 or SeD_A1765 or SeD_A2599 or SeD_A2602 or MetaCyc_GH9O_731_MONOMER

16. nitrous-oxide:NADP+ oxidoreductase (MNXR9366_i), EC 1.7.1.14, 1.7.2.5
   H2O + NADP(+) + dinitrogen oxide ⇌ H(+) + 2 nitric oxide + NADPH  (intracellular)
   Genes: MetaCyc_GH9O_3524_MONOMER

17. nitrite:acceptor oxidoreductase (MNXR56726_i), EC 1.7.99.4
   nitrite + H2O + an oxidized electron acceptor ⇌ nitrate + AH2  (intracellular)
   Genes: SeD_A1559 or SeD_A1560 or SeD_A1561 or SeD_A1562 or SeD_A1762 or SeD_A1763 or SeD_A1764 or SeD_A1765 or SeD_A2599 or SeD_A2602 or MetaCyc_GH9O_731_MONOMER

18. Reduced flavodoxin:dinitrogen oxidoreductase (ATP-hydrolysing) (MNXR59798_i), EC 1.19.6.1
   H2O + ATP + 6 a reduced flavodoxin + dinitrogen ⇌ 2 NH4(+) + 6 an oxidized flavodoxin + ADP + phosphate  (intracellular)
   Genes: SeD_A0801

19. Carbon-dioxide:ammonia ligase (ADP-forming,carbamate-phosphorylating) (MNXR6370_i), EC 6.3.4.16
   3 H(+) + carbamoyl phosphate(2-) + 2 ADP + phosphate ⇌ CO(2) + NH4(+) + H2O + 2 ATP  (intracellular)
   Genes: SeD_A0580 or SeD_A4849 or MetaCyc_GH9O_81_MONOMER or MetaCyc_GH9O_82_MONOMER

20. carbonate hydro-lyase (carbon-dioxide-forming) (MNXR2856_i), EC 1.6.5.4, 4.2.1.1
   H(+) + bicarbonate ⇌ CO(2) + H2O  (intracellular)
   Genes: SeD_A0186 or SeD_B0010 or MetaCyc_GH9O_209_MONOMER

21. ATP:carbamate phosphotransferase (MNXR5992_i), EC 2.7.2.2, 6.3.4.16
   ATP + carbamate ⇌ carbamoyl phosphate(2-) + ADP  (intracellular)
   Genes: SeD_A0580 or SeD_A4849

Genes: SeD_A3691, SeD_A1063, SeD_A1524, SeD_A2047, SeD_A0786, MetaCyc_GH9O_4143_MONOMER, MetaCyc_GH9O_4144_MONOMER, MetaCyc_GH9O_2041_MONOMER, SeD_A4396, SeD_A1810, MetaCyc_GH9O_4960_MONOMER, SeD_A1559, SeD_A1560, SeD_A1561, SeD_A1562, SeD_A1762, SeD_A1763, SeD_A1764, SeD_A1765, SeD_A2599, SeD_A2602, MetaCyc_GH9O_731_MONOMER, SeD_A4671, SeD_A3842, SeD_A3844, MetaCyc_GH9O_4314_MONOMER, SeD_A0186, SeD_B0010, MetaCyc_GH9O_209_MONOMER, SeD_A0580, SeD_A4849, SeD_A0801, MetaCyc_GH9O_81_MONOMER, MetaCyc_GH9O_82_MONOMER, MetaCyc_GH9O_3524_MONOMER, MetaCyc_GH9O_2584_MONOMER